TCA cycle VII (acetate-producers) in an organism or community that the file does not name
Subsystem of CFT073 (PaulineGHG/aucomana), a genome-scale metabolic model of an organism or community that the file does not name. It holds 7 reactions and 20 genes.

1. Fumarate hydratase class II
   (S)-malate <=> H2O + fumarate  (cytosol)
   Genes: (c2003) or (c2004) or (c5127)

2. Succinate dehydrogenase flavoprotein subunit
   an electron-transfer quinone + succinate <=> an electron-transfer quinol + fumarate  (cytosol)
   Genes: (c5241) or (c5242) or (c0802) or (c0801) or (c0131) or (c0798) or (c5239) or (c0800) or (c5240)

3. Malate:quinone oxidoreductase
   (S)-malate + an electron-transfer quinone <=> an electron-transfer quinol + oxaloacetate  (cytosol)
   Genes: c2751

4. Citrate synthase
   acetyl-CoA + H2O + oxaloacetate => citrate + CoA + H+  (cytosol)
   Genes: (c0452) or (c0796) or (c0797)

5. Aconitate hydratase 2
   citrate <=> cis-aconitate + H2O  (cytosol)
   Genes: (c0848) or (c1745) or (c0147)

6. cis-aconitate hydratase
   cis-aconitate + H2O <=> D-threo-isocitrate  (cytosol)
   Genes: (c0848) or (c1745) or (c0147)

7. Isocitrate dehydrogenase (NADP)
   D-threo-isocitrate + NADP+ <=> 2-oxoglutarate + CO2 + NADPH  (cytosol)
   Genes: c1517